Valine, leucine and isoleucine degradation in Leadbetterella byssophila DSM 17132
Subsystem of KBase model GCF_000166395.1, a genome-scale metabolic model of Leadbetterella byssophila DSM 17132. It holds 18 reactions and 13 genes.
The model file names no subsystems; reactions are grouped by the subsystem or pathway that their identifiers have in BiGG, VMH, KEGG or MetaCyc, so a group may be only a fragment of its pathway.

reaction | equation | compartment | EC | gene rule | PMID
(2S,3S)-3-hydroxy-2-methylbutanoyl-CoA:NAD+ oxidoreductase | NAD + 2-methyl-3-hydroxy-butyryl-CoA ⇌ NADH + H+ + 2-Methylacetoacetyl-CoA | cytosol | 1.1.1.178, 1.1.1.35 | LBYS_RS13525 and LBYS_RS14120 | -
acetyl-CoA:propanoyl-CoA 2-C-acetyltransferase | Acetyl-CoA + Propionyl-CoA ⇌ CoA + 2-Methylacetoacetyl-CoA | cytosol | 2.3.1.16, 2.3.1.9 | LBYS_RS14125 and LBYS_RS08760 and LBYS_RS17935 | -
2-methylpropanoyl-CoA:enzyme N6-(dihydrolipoyl)lysine S-(2-methylpropanoyl)transferase | Dihydrolipoamide + Isobutyryl-CoA ⇌ CoA + S-(2-Methylpropionyl)-dihydrolipoamide | cytosol | 2.3.1.168 | LBYS_RS17880 | -
rxn07431 | Lipoamide + 2-Methyl-1-hydroxypropyl-TPP ⇌ TPP + S-(2-Methylpropionyl)-dihydrolipoamide | cytosol | 1.2.4.4 | LBYS_RS15000 | -
rxn07434 | TPP + H+ + 3MOP → CO2 + 2-Methyl-1-hydroxybutyl-TPP | cytosol | 1.2.4.4 | LBYS_RS15000 | -
rxn07435 | Lipoamide + 2-Methyl-1-hydroxybutyl-TPP ⇌ TPP + S-(2-Methylbutanoyl)-dihydrolipoamide-E | cytosol | 1.2.4.4 | LBYS_RS15000 | -
rxn07433 | Lipoamide + 3-Methyl-1-hydroxybutyl-TPP ⇌ TPP + S-(3-Methylbutanoyl)-dihydrolipoamide-E | cytosol | 1.2.4.4 | LBYS_RS15000 | -
rxn07430 | TPP + H+ + 3-Methyl-2-oxobutanoate → CO2 + 2-Methyl-1-hydroxypropyl-TPP | cytosol | 1.2.4.4 | LBYS_RS15000 | -
rxn07432 | TPP + H+ + 4MOP → CO2 + 3-Methyl-1-hydroxybutyl-TPP | cytosol | 1.2.4.4 | LBYS_RS15000 | -
3-methylbutanoyl-CoA:enzyme N6-(dihydrolipoyl)lysine S-(3-methylbutanoyl)transferase | Dihydrolipoamide + Isovaleryl-CoA ⇌ CoA + S-(3-Methylbutanoyl)-dihydrolipoamide-E | cytosol | 2.3.1.168 | LBYS_RS17880 | -
(S)-2-methylbutanoyl-CoA:enzyme N6-(dihydrolipoyl)lysine S-(2-methylbutanoyl)transferase | Dihydrolipoamide + 2-Methylbutyryl-CoA ⇌ CoA + S-(2-Methylbutanoyl)-dihydrolipoamide-E | cytosol | 2.3.1.168 | LBYS_RS17880 | -
L-Isoleucine:2-oxoglutarate aminotransferase | 2-Oxoglutarate + L-Isoleucine ⇌ L-Glutamate + 3MOP | cytosol | 2.6.1.42 | LBYS_RS05330 and LBYS_RS13315 | -
L-Valine:2-oxoglutarate aminotransferase | 2-Oxoglutarate + L-Valine ⇌ L-Glutamate + 3-Methyl-2-oxobutanoate | cytosol | 2.6.1.42, 2.6.1.6 | LBYS_RS05330 and LBYS_RS13315 | -
L-Leucine:2-oxoglutarate aminotransferase | 2-Oxoglutarate + L-Leucine ⇌ L-Glutamate + 4MOP | cytosol | 2.6.1.42, 2.6.1.6, 2.6.1.67 | LBYS_RS05330 and LBYS_RS13315 | -
(S)-3-Hydroxyisobutyryl-CoA hydro-lyase | H2O + Methacrylyl-CoA ⇌ (S)-3-Hydroxyisobutyryl-CoA | cytosol | 4.2.1.17 | LBYS_RS14855 and LBYS_RS08230 | -
(2S,3S)-3-Hydroxy-2-methylbutanoyl-CoA hydro-liase | 2-methyl-3-hydroxy-butyryl-CoA ⇌ H2O + Tiglyl-CoA | cytosol | 4.2.1.17 | (LBYS_RS14855 and LBYS_RS08230) or LBYS_RS14120 | -
(R)-Methylmalonyl-CoA CoA-carbonylmutase | L-methylmalonyl-CoA ⇌ Succinyl-CoA | cytosol | 5.4.99.2 | LBYS_RS09520 | -
3-Methylcrotonoyl-CoA:carbon-dioxide ligase (ADP-forming) | ATP + H2CO3 + Dimethylacryloyl-CoA ⇌ ADP + Phosphate + H+ + 3-Methylglutaconyl-CoA | cytosol | 6.4.1.4 | LBYS_RS14840 | -